Cardiolipin Biosynthesis CL(10:0/a-15:0/16:0/i-24:0) (SMP0601517)

Organism: Rattus norvegicus
Category: Metabolite Pathway / Metabolic
Propagated by homology from SMP0179615

Summary
Cardiolipin (CL) is an important component of the inner mitochondrial membrane where it constitutes about 20% of the total lipid composition. It is essential for the optimal function of numerous enzymes that are involved in mitochondrial energy metabolism (Wikipedia). Cardiolipin biosynthesis occurs mainly in the mitochondria, but there also exists an alternative synthesis route for CDP-diacylglycerol that takes place in the endoplasmic reticulum. This second route may supplement this pathway. All membrane-localized enzymes are coloured dark green in the image. First, dihydroxyacetone phosphate (or glycerone phosphate) from glycolysis is used by the cytosolic enzyme glycerol-3-phosphate dehydrogenase [NAD(+)] to synthesize sn-glycerol 3-phosphate. Second, the mitochondrial outer membrane enzyme glycerol-3-phosphate acyltransferase esterifies an acyl-group to the sn-1 position of sn-glycerol 3-phosphate to form 1-acyl-sn-glycerol 3-phosphate (lysophosphatidic acid or LPA). Third, the enzyme 1-acyl-sn-glycerol-3-phosphate acyltransferase converts LPA into phosphatidic acid (PA or 1,2-diacyl-sn-glycerol 3-phosphate) by esterifying an acyl-group to the sn-2 position of the glycerol backbone. PA is then transferred to the inner mitochondrial membrane to continue cardiolipin synthesis. Fourth, magnesium-dependent phosphatidate cytidylyltransferase catalyzes the conversion of PA into CDP-diacylglycerol. Fifth, CDP-diacylglycerol--glycerol-3-phosphate 3-phosphatidyltransferase synthesizes phosphatidylglycerophosphate (PGP). Sixth, phosphatidylglycerophosphatase and protein-tyrosine phosphatase dephosphorylates PGP to form phosphatidylglycerol (PG). Last, cardiolipin synthase catalyzes the synthesis of cardiolipin by transferring a phosphatidyl group from a second CDP-diacylglycerol to PG. It requires a divalent metal cation cofactor.

References
PMID 15057822, PMID 22673903, PMID 15489334, PMID 15632090